One subsystem of Path2Models BMID000000140830, a genome-scale metabolic model of Ferroglobus placidus (strain DSM 10642 / AEDII12DO): 6 reactions and 20 genes.
The model assigns no subsystems; reactions are grouped by the KEGG pathway of their KEGG reaction, so a group may be only a fragment of its pathway. Arrows are two-way because the pipeline did not curate directions.

1. Acetyl-CoA:acetyl-CoA C-acetyltransferase, EC 2.3.1.16, 2.3.1.9
   CoA + acetoacetyl-CoA(4-) <=> 2 acetyl-CoA(4-)  (intracellular)
   Genes: FERP_RS04880 [Ferp_0978] or FERP_RS05020 [Ferp_1004] or FERP_RS05175 [Ferp_1036] or FERP_RS05925 [Ferp_1189] or FERP_RS09775 [Ferp_1944] or FERP_RS12245 [Ferp_2450] or FERP_RS12785 [Ferp_2554] or FERP_RS12790 [Ferp_2555]

2. Indole-3-acetamide amidohydrolase, EC 3.5.1.4
   H2O + indole-3-acetamide <=> NH4(+) + indole-3-acetate  (intracellular)
   Genes: FERP_RS01995 [Ferp_0397]

3. 3-Indoleacetonitrile aminohydrolase, EC 3.5.5.1
   H(+) + indole-3-acetonitrile + 2 H2O <=> H(+) + NH4(+) + indole-3-acetate  (intracellular)
   Genes: MetaCyc_GHX0_405_MONOMER or MetaCyc_GHX0_1615_MONOMER or MetaCyc_GHX0_1811_MONOMER

4. R02670, EC 1.11.1.21, 1.11.1.6
   2 H(+) + 2 hydrogen peroxide + 2 superoxide + Cinnavalininate <=> 2 3-hydroxyanthranilate + 4 dioxygen  (intracellular)
   Genes: katG [Ferp_2153]

5. (S)-3-Hydroxybutanoyl-CoA:NAD+ oxidoreductase, EC 1.1.1.157, 1.1.1.211, 1.1.1.35
   H(+) + NADH(2-) + acetoacetyl-CoA(4-) <=> (S)-3-hydroxybutanoyl-CoA(4-) + NAD(+)  (intracellular)
   Genes: FERP_RS05010 [Ferp_1002] or FERP_RS11610 [Ferp_2322] or FERP_RS05170 [Ferp_1035]

6. (S)-3-Hydroxybutanoyl-CoA hydro-lyase, EC 4.2.1.-, 4.2.1.116, 4.2.1.17, 4.2.1.55
   H2O + crotonoyl-CoA(4-) <=> (S)-3-hydroxybutanoyl-CoA(4-)  (intracellular)
   Genes: FERP_RS05170 [Ferp_1035] or MetaCyc_GHX0_1051_MONOMER or MetaCyc_GHX0_1060_MONOMER or MetaCyc_GHX0_1949_MONOMER or MetaCyc_GHX0_2079_MONOMER

Subsystem: Tryptophan metabolism